Path2Models BMID000000141796: Starch and sucrose metabolism
Organism: Desulfococcus oleovorans (strain DSM 6200 / Hxd3)
11 reactions and 21 genes.
The model assigns no subsystems; reactions are grouped by the KEGG pathway of their KEGG reaction, so a group may be only a fragment of its pathway. Arrows are two-way because the pipeline did not curate directions.

1. UDP-glucose:D-fructose-6-phosphate 2-alpha-D-glucosyltransferase (MNXR56359_i), EC 2.4.1.14
   H(+) + sucrose 6(F)-phosphate(2-) + UDP <=> UDP-D-glucose(2-) + beta-D-fructofuranose 6-phosphate(2-)  (intracellular)
   Genes: Dole_0650 or MetaCyc_GHF3_666_MONOMER

2. alpha-D-Glucose 6-phosphate ketol-isomerase (MNXR35757_i), EC 5.3.1.9
   beta-D-fructofuranose 6-phosphate(2-) <=> alpha-D-glucose 6-phosphate(2-)  (intracellular)
   Genes: Dole_1849 or MetaCyc_GHF3_1875_MONOMER

3. alpha-D-Glucose 1-phosphate 1,6-phosphomutase (MNXR34277_i), EC 5.4.2.10, 5.4.2.2, 5.4.2.5, 5.4.2.6, 5.4.2.8
   alpha-D-glucose 6-phosphate(2-) <=> alpha-D-glucose 1-phosphate(2-)  (intracellular)
   Genes: Dole_1175 or MetaCyc_GHF3_1195_MONOMER

4. CTP:alpha-D-glucose-1-phosphate cytidylyltransferase (MNXR33817_i), EC 2.7.7.33
   H(+) + diphosphate(3-) + CDP-D-glucose(2-) <=> H(+) + CTP(3-) + alpha-D-glucose 1-phosphate(2-)  (intracellular)
   Genes: Dole_1959 or MetaCyc_GHF3_1985_MONOMER

5. 1,4-alpha-D-Glucan:orthophosphate alpha-D-glucosyltransferase (MNXR59323_i), EC 2.4.1.1
   linear maltodextrin + alpha-D-glucose 1-phosphate(2-) <=> starch + phosphate  (intracellular)
   Genes: Dole_0849 or Dole_1322

6. 1,4-alpha-D-Glucan:1,4-alpha-D-glucan 6-alpha-D-(1,4-alpha-D-glucano)-transferase (MNXR59322_i), EC 2.4.1.18
   linear maltodextrin <=> starch  (intracellular)
   Genes: Dole_0847

7. sucrose:phosphate alpha-D-glucosyltransferase (MNXR34806_i), EC 2.4.1.7
   sucrose + phosphate <=> beta-D-fructofuranose + alpha-D-glucose 1-phosphate(2-)  (intracellular)
   Genes: Dole_0651 or Dole_1248 or MetaCyc_GHF3_667_MONOMER

8. ATP:D-fructose 6-phosphotransferase (MNXR35952_i), EC 2.7.1.1, 2.7.1.4
   H(+) + ADP + beta-D-fructofuranose 6-phosphate(2-) <=> beta-D-fructofuranose + ATP  (intracellular)
   Genes: Dole_0649

9. UDP-glucose:NAD+ 6-oxidoreductase (MNXR24865_i), EC 1.1.1.22
   H2O + UDP-D-glucose(2-) + 2 NAD(+) <=> 3 H(+) + 2 NADH(2-) + UDP-alpha-D-glucuronate(3-)  (intracellular)
   Genes: Dole_1279 or MetaCyc_GHF3_1844_MONOMER or MetaCyc_GHF3_2199_MONOMER or MetaCyc_GHF3_1300_MONOMER

10. UDP-glucuronate 4-epimerase (MNXR5459_i), EC 5.1.3.6
   UDP-alpha-D-galacturonate <=> UDP-alpha-D-glucuronate(3-)  (intracellular)
   Genes: Dole_2324

11. ADP-glucose:1,4-alpha-D-glucan 4-alpha-D-glucosyltransferase (MNXR59368_i), EC 2.4.1.21
   linear maltodextrin + ADP <=> ADP-D-glucose + linear maltodextrin  (intracellular)
   Genes: Dole_0848

Genes: Dole_1849, MetaCyc_GHF3_1875_MONOMER, Dole_1175, MetaCyc_GHF3_1195_MONOMER, Dole_1279, MetaCyc_GHF3_1844_MONOMER, MetaCyc_GHF3_2199_MONOMER, MetaCyc_GHF3_1300_MONOMER, Dole_0649, Dole_0650, MetaCyc_GHF3_666_MONOMER, Dole_1959, MetaCyc_GHF3_1985_MONOMER, Dole_2324, Dole_0847, Dole_0849, Dole_1322, Dole_0848, Dole_0651, Dole_1248, MetaCyc_GHF3_667_MONOMER